Organism: Bos taurus
Category: Metabolic

Summary
A triglyceride (TG, triacylglycerol, TAG, or triacylglyceride) is an ester derived from glycerol and three fatty acids. Triglycerides are the main constituents of body fat in humans and other animals, as well as vegetable fat. They are also present in the blood to enable the bidirectional transference of adipose fat and blood glucose from the liver, and are a major component of human skin oils (Wikipedia). De novo biosynthesis of triglycerides is also known as the phosphatidic acid pathway, and it is mainly associated with the liver and adipose tissue. All membrane-localized enzymes are coloured dark green in the image. First, dihydroxyacetone phosphate (or glycerone phosphate) from glycolysis is used by the cytosolic enzyme glycerol-3-phosphate dehydrogenase [NAD(+)] to synthesize sn-glycerol 3-phosphate. Second, the mitochondrial outer membrane enzyme glycerol-3-phosphate acyltransferase esterifies an acyl-group to the sn-1 position of sn-glycerol 3-phosphate to form 1-acyl-sn-glycerol 3-phosphate (lysophosphatidic acid or LPA). The next three steps are localized to the endoplasmic reticulum membrane. The enzyme 1-acyl-sn-glycerol-3-phosphate acyltransferase converts LPA into phosphatidic acid (1,2-diacyl-sn-glycerol 3-phosphate) by esterifying an acyl-group to the sn-2 position of the glycerol backbone. Next, magnesium-dependent phosphatidate phosphatase catalyzes the conversion of phosphatidic acid into diacylglycerol. Last, the enzyme diacylglycerol O-acyltransferase synthesizes triacylglycerol from diacylglycerol and a fatty acyl-CoA.

Steps
1. NADH + Dihydroxyacetone phosphate + Hydrogen Ion => NAD + Glycerol 3-phosphate; enzyme: Glycerol-3-phosphate dehydrogenase [NAD(+)], cytoplasmic (GPD1)
2. Meadoyl-CoA + Glycerol 3-phosphate => Coenzyme A + LPA(20:3(5Z,8Z,11Z)/0:0); enzyme: Dihydroxyacetone phosphate acyltransferase (GNPAT)
3. Transport: LPA(20:3(5Z,8Z,11Z)/0:0) [Mitochondrial Outer Membrane] => LPA(20:3(5Z,8Z,11Z)/0:0) [Endoplasmic Reticulum Membrane]
4. LPA(20:3(5Z,8Z,11Z)/0:0) + Eicosatetraenoyl-CoA => Coenzyme A + PA(20:3(5Z,8Z,11Z)/20:4(8Z,11Z,14Z,17Z)); enzyme: 1-acyl-sn-glycerol-3-phosphate acyltransferase alpha (AGPAT1)
5. Water + PA(20:3(5Z,8Z,11Z)/20:4(8Z,11Z,14Z,17Z)) => DG(20:3(5Z,8Z,11Z)/20:4(8Z,11Z,14Z,17Z)/0:0) + Phosphate; enzyme: Lipin 1 (LPIN1)
6. DG(20:3(5Z,8Z,11Z)/20:4(8Z,11Z,14Z,17Z)/0:0) + Eicosatetraenoyl-CoA => Coenzyme A + TG(20:3(5Z,8Z,11Z)/20:4(8Z,11Z,14Z,17Z)/20:4(8Z,11Z,14Z,17Z)); enzyme: Diacylglycerol O-acyltransferase 1 (DGAT1)

Linked pathways
Glycolysis via Dihydroxyacetone phosphate

Proteins
Glycerol-3-phosphate dehydrogenase [NAD(+)], cytoplasmic (GPD1, Q5EA88); Dihydroxyacetone phosphate acyltransferase (GNPAT, A4IF87); Lipin 1 (LPIN1, E1BPE8); Diacylglycerol O-acyltransferase 1 (DGAT1, Q8MK44); 1-acyl-sn-glycerol-3-phosphate acyltransferase alpha (AGPAT1, Q95JH2)

Metabolites
Coenzyme A; DG(20:3(5Z,8Z,11Z)/20:4(8Z,11Z,14Z,17Z)/0:0); Dihydroxyacetone phosphate; Eicosatetraenoyl-CoA; Glycerol 3-phosphate; Hydrogen Ion; LPA(20:3(5Z,8Z,11Z)/0:0); Meadoyl-CoA; NAD; NADH; PA(20:3(5Z,8Z,11Z)/20:4(8Z,11Z,14Z,17Z)); Phosphate; TG(20:3(5Z,8Z,11Z)/20:4(8Z,11Z,14Z,17Z)/20:4(8Z,11Z,14Z,17Z)); Water

Pathway: De Novo Triacylglycerol Biosynthesis TG(20:3(5Z,8Z,11Z)/20:4(8Z,11Z,14Z,17Z)/20:4(8Z,11Z,14Z,17Z)) (SMP0076630, PW077646)